Cardiolipin Biosynthesis CL(i-12:0/i-13:0/a-25:0/i-14:0)[rac] (SMP0495796)

Organism: Mus musculus
Category: Metabolite Pathway / Metabolic

Description:
Cardiolipin (CL) is an important component of the inner mitochondrial membrane where it constitutes about 20% of the total lipid composition. It is essential for the optimal function of numerous enzymes that are involved in mitochondrial energy metabolism (Wikipedia). Cardiolipin biosynthesis occurs mainly in the mitochondria, but there also exists an alternative synthesis route for CDP-diacylglycerol that takes place in the endoplasmic reticulum. This second route may supplement this pathway. All membrane-localized enzymes are coloured dark green in the image. First, dihydroxyacetone phosphate (or glycerone phosphate) from glycolysis is used by the cytosolic enzyme glycerol-3-phosphate dehydrogenase [NAD(+)] to synthesize sn-glycerol 3-phosphate. Second, the mitochondrial outer membrane enzyme glycerol-3-phosphate acyltransferase esterifies an acyl-group to the sn-1 position of sn-glycerol 3-phosphate to form 1-acyl-sn-glycerol 3-phosphate (lysophosphatidic acid or LPA). Third, the enzyme 1-acyl-sn-glycerol-3-phosphate acyltransferase converts LPA into phosphatidic acid (PA or 1,2-diacyl-sn-glycerol 3-phosphate) by esterifying an acyl-group to the sn-2 position of the glycerol backbone. PA is then transferred to the inner mitochondrial membrane to continue cardiolipin synthesis. Fourth, magnesium-dependent phosphatidate cytidylyltransferase catalyzes the conversion of PA into CDP-diacylglycerol. Fifth, CDP-diacylglycerol--glycerol-3-phosphate 3-phosphatidyltransferase synthesizes phosphatidylglycerophosphate (PGP). Sixth, phosphatidylglycerophosphatase and protein-tyrosine phosphatase dephosphorylates PGP to form phosphatidylglycerol (PG). Last, cardiolipin synthase catalyzes the synthesis of cardiolipin by transferring a phosphatidyl group from a second CDP-diacylglycerol to PG. It requires a divalent metal cation cofactor.

Proteins:
Glycerol-3-phosphate dehydrogenase [NAD(+)], cytoplasmic (Gpd1, P13707); Glycerol-3-phosphate dehydrogenase [NAD(+)], cytoplasmic (Gpd1, Q5DTS5); 1-Acyl-sn-glycerol-3-phosphate acyltransferase epsilon (Agpat5, Q9D1E8); 1-acyl-sn-glycerol-3-phosphate acyltransferase epsilon (Agpat5, Q8CGN6); Phosphatidate cytidylyltransferase 2 (Cds2, Q99L43); Phosphatidate cytidylyltransferase 2 (Cds2, Q6NSU1); CDP-diacylglycerol--glycerol-3-phosphate 3-phosphatidyltransferase, mitochondrial (Pgs1, Q8BHF7); CDP-diacylglycerol--glycerol-3-phosphate 3-phosphatidyltransferase, mitochondrial (Pgs1, Q8R4R7); Phosphatidylglycerophosphatase and protein-tyrosine phosphatase 1 (Ptpmt1, Q66GT5); Phosphatidylglycerophosphatase and protein-tyrosine phosphatase 1 (Ptpmt1, Q9D622); Glycerol-3-phosphate acyltransferase; Cardiolipin synthase

Genes in the diagram:
Gpam, Crls1

Metabolites:
CDP-DG(a-25:0/i-14:0); CDP-DG(i-12:0/i-13:0); Coenzyme A; Cytidine monophosphate; Cytidine triphosphate; Dihydroxyacetone phosphate; Glycerol 3-phosphate; Hydrogen Ion; Isododecanoyl-CoA; Isotridecanoyl-CoA; LysoPA(i-12:0/0:0); NAD; NADH; PA(i-12:0/i-13:0); PG(16:0/16:0); PGP(i-12:0/i-13:0); Phosphate; Pyrophosphate; Water

Reactions among these elements:
1. Dihydroxyacetone phosphate + NADH => Glycerol 3-phosphate + NAD; catalysed by Glycerol-3-phosphate dehydrogenase [NAD(+)], cytoplasmic (Gpd1)
2. Isododecanoyl-CoA + Glycerol 3-phosphate => Coenzyme A + LysoPA(i-12:0/0:0); catalysed by Glycerol-3-phosphate acyltransferase
3. LysoPA(i-12:0/0:0) + Isotridecanoyl-CoA => PA(i-12:0/i-13:0) + Coenzyme A; catalysed by 1-Acyl-sn-glycerol-3-phosphate acyltransferase epsilon
4. Cytidine triphosphate + PA(i-12:0/i-13:0) => Pyrophosphate + CDP-DG(i-12:0/i-13:0); catalysed by Phosphatidate cytidylyltransferase 2
5. CDP-DG(i-12:0/i-13:0) + Glycerol 3-phosphate => PGP(i-12:0/i-13:0) + Cytidine monophosphate; catalysed by CDP-diacylglycerol--glycerol-3-phosphate 3-phosphatidyltransferase, mitochondrial

References:
PMID 3027100, PMID 3755721, PMID 3015943, PMID 1721057, PMID 16682971, PMID 16141072